Purine metabolism in Brachyspira hyodysenteriae ATCC 27164
Subsystem of KBase model GCF_001676785.2, a genome-scale metabolic model of Brachyspira hyodysenteriae ATCC 27164. It holds 47 reactions and 35 genes.
The model file names no subsystems; reactions are grouped by the subsystem or pathway that their identifiers have in BiGG, VMH, KEGG or MetaCyc, so a group may be only a fragment of its pathway.

1. ATP:AMP phosphotransferase, EC 2.7.4.3
   ATP + AMP + H+ <=> 2 ADP  (cytosol)
   Genes: BHYOB78_RS09135

2. 1-(5-Phospho-D-ribosyl)-5-amino-4-imidazolecarboxylate carboxy-lyase, EC 4.1.1.21
   H+ + 5'-Phosphoribosyl-4-carboxy-5-aminoimidazole => CO2 + AIR  (cytosol)
   Genes: purE or purE

3. 2-(Formamido)-N1-(5-phosphoribosyl)acetamidine cyclo-ligase (ADP-forming), EC 6.3.3.1
   ATP + 5'-Phosphoribosylformylglycinamidine <=> ADP + Phosphate + H+ + AIR  (cytosol)
   Genes: purM

4. 2'-Deoxyguanosine 5'-monophosphate phosphohydrolase, EC 3.1.3.5
   H2O + dGMP => Phosphate + Deoxyguanosine  (cytosol)
   Genes: BHYOB78_RS09460 and BHYOB78_RS02845 and BHYOB78_RS03995 and BHYOB78_RS07210

5. dGTP triphosphohydrolase, EC 3.1.5.1
   H2O + dGTP <=> Deoxyguanosine + Triphosphate  (cytosol)
   Genes: BHYOB78_RS10055

6. Deoxyguanosine:orthophosphate ribosyltransferase, EC 2.4.2.1, 2.4.2.4
   Phosphate + Deoxyguanosine <=> Guanine + deoxyribose-1-phosphate  (cytosol)
   Genes: deoD

7. guanosine:phosphate alpha-D-ribosyltransferase, EC 2.4.2.1, 2.4.2.15
   Phosphate + Guanosine <=> Guanine + Ribose 1-phosphate  (cytosol)
   Genes: deoD

8. GMP:diphosphate 5-phospho-alpha-D-ribosyltransferase, EC 2.4.2.22, 2.4.2.7, 2.4.2.8
   PRPP + Guanine => PPi + H+ + GMP  (cytosol)
   Genes: hpt or BHYOB78_RS04815

9. Guanosine 5'-monophosphate phosphohydrolase, EC 3.1.3.5
   H2O + GMP => Phosphate + Guanosine  (cytosol)
   Genes: BHYOB78_RS09460 and BHYOB78_RS02845 and BHYOB78_RS03995 and BHYOB78_RS07210

10. ATP:GMP phosphotransferase, EC 2.7.4.8
   ATP + H+ + GMP <=> ADP + GDP  (cytosol)
   Genes: gmk

11. Guanine aminohydrolase, EC 3.5.4.3
   H2O + H+ + Guanine => NH3 + XAN  (cytosol)
   Genes: BHYOB78_RS04000

12. hypoxanthine:NAD+ oxidoreductase, EC 1.17.1.4
   H2O + NAD + HYXN <=> NADH + H+ + XAN  (cytosol)
   Genes: (xdh and BHYOB78_RS04510) or BHYOB78_RS04500 or (xdh and BHYOB78_RS04505)

13. xanthine:NAD+ oxidoreductase, EC 1.1.1.204, 1.17.1.4
   H2O + NAD + XAN => NADH + H+ + Urate  (cytosol)
   Genes: BHYOB78_RS04500 and xdh and BHYOB78_RS04510 and BHYOB78_RS04505

14. XMP:pyrophosphate phosphoribosyltransferase, EC 2.4.2.22, 2.4.2.8
   PRPP + XAN => PPi + H+ + XMP  (cytosol)
   Genes: hpt or BHYOB78_RS04815

15. Xanthosine-5'-phosphate:L-glutamine amido-ligase (AMP-forming), EC 6.3.5.2
   H2O + ATP + L-Glutamine + XMP => PPi + AMP + L-Glutamate + 3 H+ + GMP  (cytosol)
   Genes: BHYOB78_RS02050 and guaA

16. Xanthosine 5'-phosphate phosphohydrolase, EC 3.1.3.5
   H2O + XMP => Phosphate + Xanthosine  (cytosol)
   Genes: BHYOB78_RS09460 and BHYOB78_RS02845 and BHYOB78_RS03995 and BHYOB78_RS07210

17. Xanthosine:orthophosphate ribosyltransferase, EC 2.4.2.-, 2.4.2.1
   Phosphate + Xanthosine <=> XAN + Ribose 1-phosphate  (cytosol)
   Genes: deoD

18. inosine:phosphate alpha-D-ribosyltransferase, EC 2.4.2.1, 2.4.2.15
   Phosphate + Inosine <=> HYXN + Ribose 1-phosphate  (cytosol)
   Genes: deoD

19. IMP:diphosphate phospho-D-ribosyltransferase, EC 2.4.2.8
   PRPP + HYXN => PPi + H+ + IMP  (cytosol)
   Genes: hpt

20. IMP:L-aspartate ligase (GDP-forming), EC 6.3.4.4
   GTP + L-Aspartate + IMP => Phosphate + GDP + 2 H+ + Adenylosuccinate  (cytosol)
   Genes: BHYOB78_RS00160

21. N6-(1,2-dicarboxyethyl)AMP AMP-lyase (fumarate-forming), EC 4.3.2.2
   Adenylosuccinate <=> AMP + Fumarate  (cytosol)
   Genes: purB

22. 1-(5'-Phosphoribosyl)-5-amino-4-(N-succinocarboxamide)-imidazole AMP-lyase, EC 4.3.2.2
   SAICAR <=> H+ + Fumarate + AICAR  (cytosol)
   Genes: purB

23. 10-Formyltetrahydrofolate:5'-phosphoribosyl-5-amino-4-imidazolecarboxamide formyltransferase, EC 2.1.2.3
   10-Formyltetrahydrofolate + AICAR <=> Tetrahydrofolate + FAICAR  (cytosol)
   Genes: purH

24. 10-Formyltetrahydrofolate:5'-phosphoribosylglycinamide formyltransferase, EC 2.1.2.2
   10-Formyltetrahydrofolate + GAR <=> H+ + Tetrahydrofolate + N-Formyl-GAR  (cytosol)
   Genes: purN

25. 5'-Phosphoribosylformylglycinamide:L-glutamine amido-ligase (ADP-forming), EC 6.3.5.3
   H2O + ATP + L-Glutamine + N-Formyl-GAR => ADP + Phosphate + L-Glutamate + H+ + 5'-Phosphoribosylformylglycinamidine  (cytosol)
   Genes: BHYOB78_RS03115

26. IMP 1,2-hydrolase (decyclizing), EC 2.1.2.3, 3.5.4.10
   H2O + IMP <=> FAICAR  (cytosol)
   Genes: purH

27. Inosine 5'-monophosphate phosphohydrolase, EC 3.1.3.5, 3.1.3.99
   H2O + IMP => Phosphate + Inosine  (cytosol)
   Genes: BHYOB78_RS09460 and BHYOB78_RS02845 and BHYOB78_RS03995 and BHYOB78_RS07210

28. IMP:NAD+ oxidoreductase, EC 1.1.1.205
   H2O + NAD + IMP <=> NADH + H+ + XMP  (cytosol)
   Genes: guaB

29. Deoxyinosine:orthophosphate ribosyltransferase, EC 2.4.2.1, 2.4.2.4
   Phosphate + Deoxyinosine <=> HYXN + deoxyribose-1-phosphate  (cytosol)
   Genes: deoD

30. Deoxyadenosine:orthophosphate ribosyltransferase, EC 2.4.2.1
   Phosphate + Deoxyadenosine <=> Adenine + deoxyribose-1-phosphate  (cytosol)
   Genes: deoD

31. Adenine aminohydrolase, EC 3.5.4.2
   H2O + H+ + Adenine => NH3 + HYXN  (cytosol)
   Genes: ade

32. AMP:diphosphate phospho-D-ribosyltransferase, EC 2.4.2.7, 2.4.2.8
   PRPP + Adenine => PPi + AMP + H+  (cytosol)
   Genes: BHYOB78_RS01315

33. Adenosine:phosphate alpha-D-ribosyltransferase, EC 2.4.2.1
   Phosphate + Adenosine <=> Adenine + Ribose 1-phosphate  (cytosol)
   Genes: deoD

34. rxn04457
   5-Hydroxy-2-oxo-4-ureido-2,5-dihydro-1H-imidazole-5-carboxylate => CO2 + (R)-Allantoin  (cytosol)

35. 5-phosphoribosylamine:diphosphate phospho-alpha-D-ribosyltransferase (glutamate-amidating), EC 2.4.2.14
   H2O + L-Glutamine + PRPP => PPi + L-Glutamate + H+ + 5-Phosphoribosylamine  (cytosol)
   Genes: purF

36. 5-Phospho-D-ribosylamine:glycine ligase (ADP-forming), EC 6.3.4.13
   ATP + Glycine + 5-Phosphoribosylamine => ADP + Phosphate + H+ + GAR  (cytosol)
   Genes: purD

37. Adenosine 5'-monophosphate phosphohydrolase, EC 3.1.3.5
   H2O + AMP => Phosphate + Adenosine  (cytosol)
   Genes: BHYOB78_RS09460 and BHYOB78_RS02845 and BHYOB78_RS03995 and BHYOB78_RS07210

38. ATP:(d)GMP phosphotransferase, EC 2.7.4.12, 2.7.4.8
   ATP + H+ + dGMP <=> ADP + dGDP  (cytosol)
   Genes: gmk

39. 1-(5-Phosphoribosyl)-5-amino-4-carboxyimidazole:L-aspartate ligase (ADP-forming), EC 6.3.2.6
   ATP + L-Aspartate + 5'-Phosphoribosyl-4-carboxy-5-aminoimidazole => ADP + Phosphate + H+ + SAICAR  (cytosol)
   Genes: purC

40. ADPribose ribophosphohydrolase, EC 3.6.1.-, 3.6.1.13, 3.6.1.21
   H2O + ADPribose => AMP + 2 H+ + ribose-5-phosphate  (cytosol)
   Genes: BHYOB78_RS11150 and BHYOB78_RS12030

41. 2'-Deoxyadenosine 5'-diphosphate:oxidized-thioredoxin 2'-oxidoreductase, EC 1.17.4.1
   ADP + trdrd => H2O + dADP + trdox  (cytosol)
   Genes: BHYOB78_RS06675 or BHYOB78_RS06680

42. ATP:dAMP phosphotransferase, EC 2.7.4.11, 2.7.4.3
   ATP + H+ + dAMP <=> ADP + dADP  (cytosol)
   Genes: BHYOB78_RS09135

43. 2',3'-Cyclic AMP 3'-nucleotidohydrolase, EC 3.1.4.16
   H2O + 2',3'-Cyclic AMP => H+ + 3'-AMP  (cytosol)
   Genes: BHYOB78_RS07210

44. 2',3'-Cyclic GMP 3'-nucleotidohydrolase, EC 3.1.4.16
   H2O + 2',3'-Cyclic GMP => H+ + Gp  (cytosol)
   Genes: BHYOB78_RS07210

45. 2'-Deoxyadenosine 5'-monophosphate phosphohydrolase, EC 3.1.3.5
   H2O + dAMP => Phosphate + Deoxyadenosine  (cytosol)
   Genes: BHYOB78_RS09460 and BHYOB78_RS02845 and BHYOB78_RS03995 and BHYOB78_RS07210

46. 2'-Deoxyguanosine 5'-diphosphate:oxidized-thioredoxin 2'-oxidoreductase, EC 1.17.4.1
   GDP + trdrd => H2O + dGDP + trdox  (cytosol)
   Genes: BHYOB78_RS06675 or BHYOB78_RS06680

47. ATP:carbamate phosphotransferase, EC 2.7.2.2
   ATP + CO2 + NH3 <=> ADP + 2 H+ + Carbamoylphosphate  (cytosol)
   Genes: arcC